YL31 (AGStecher/OMM12-Resource): reductive monocarboxylic acid cycle
Organism: Flavonifractor plautii
5 reactions and 2 genes.

1. propanoyl-CoA:formate C-propanoyltransferase (rxn04794_c0), EC 2.3.1.54
   CoA + 2-Oxobutyrate -> Formate + Propionyl-CoA  (cytosol)
   Genes: QQR07503_1

2. Acetyl-CoA:formate C-acetyltransferase (rxn00157_c0), EC 2.3.1.54
   Pyruvate + CoA -> Acetyl-CoA + Formate  (cytosol)
   Genes: QQR07503_1

3. pyruvate ferredoxin oxidoreductase (rxn05938_c0), EC 1.2.7.1, 1.2.7.2
   H+ + CO2 + Acetyl-CoA + 2 Reducedferredoxin <-> Pyruvate + CoA + 2 Oxidizedferredoxin  (cytosol)

4. PDH2 (rxn10951_c0), EC 1.2.7.1, 1.2.7.2
   2 H+ + Pyruvate + FMN + CoA -> CO2 + Acetyl-CoA + FMNH2  (cytosol)

5. 2-oxobutanoate:ferredoxin 2-oxidoreductase (CoA-propionylating) (rxn05940_c0), EC 1.2.7.1, 1.2.7.2
   CoA + 2-Oxobutyrate + 2 Oxidizedferredoxin -> H+ + CO2 + Propionyl-CoA + 2 Reducedferredoxin  (cytosol)
   Genes: QQR06599_1